Vitamin B12 metabolism in Enterobacter hormaechei YT2
Subsystem of AGORA2 Enterobacter hormaechei YT2, a genome-scale metabolic model of Enterobacter hormaechei YT2, version 2.01. It holds 17 reactions and 13 genes.

1. adenosylcobinamide-phosphate synthase, EC 6.3.1.10
   adenosyl-cobyric acid + 1-Aminopropan-2-ol + ATP -> Adenosyl cobinamide + ADP + H+ + phosphate  (cytosol)
   Genes: 1259823.3.3011.peg

2. Adenosyl cobinamide kinase, EC 2.7.1.156
   Adenosyl cobinamide + ATP -> Adenosyl cobinamide phosphate + ADP + H+  (cytosol)
   Genes: g.25881.CDS.2769

3. Adenosyl cobinamide phosphate guanyltransferase, EC 2.7.1.156
   Adenosyl cobinamide phosphate + GTP + H+ -> Adenosine-GDP-cobinamide + Diphosphate  (cytosol)

4. Adenosylcobalamin 5-phosphate synthase, EC 3.1.3.73
   Adenosine-GDP-cobinamide + N1-(alpha-D-ribosyl)-5,6-dimethylbenzimidazole -> Adenosylcobalamin + GMP + H+  (cytosol)

5. Adenosyl cobinamide kinase (GTP), EC 2.7.1.156
   Adenosyl cobinamide + GTP -> Adenosyl cobinamide phosphate + GDP + H+  (cytosol)
   Genes: g.25881.CDS.2769

6. Cobinamide adenyltransferase, EC 2.5.1.17
   ATP + Cobinamide + H+ <-> Adenosyl cobinamide + triphosphate(5-)  (cytosol)
   Genes: g.25881.CDS.1710

7. adenosylcobinamide-phosphate synthase, EC 6.3.1.10
   adenosyl-cobyric acid + D-1-Aminopropan-2-ol O-phosphate + ATP -> Adenosyl cobinamide phosphate + ADP + H+ + phosphate  (cytosol)
   Genes: 1259823.3.3011.peg

8. Oxygen Independent coproporphyrinogen-III oxidase, EC 1.3.99.22
   2 S-Adenosyl-L-methionine + Coproporphyrinogen III -> 2 CO2 + 2 5-Deoxyadenosine + 2 L-methionine + Protoporphyrinogen IX  (cytosol)
   Genes: g.25881.CDS.4157

9. protoporphyrinogen oxidase (anaerobic), EC 1.3.3.4
   3 Fumarate + Protoporphyrinogen IX -> Protoporphyrin + 3 Succinate  (cytosol)
   Genes: g.25881.CDS.3150

10. cob(II)yrinic acid a,c-diamide reductase, EC 1.16.8.1
   2 Cob(II)yrinate a,c diamide + NADH -> 2 Cob(I)yrinate a,c diamide + H+ + NAD+  (cytosol)
   Genes: 1259823.3.peg.1382

11. cob(I)yrinic acid a,c-diamide adenosyltransferase, EC 2.5.1.17
   ATP + Cob(I)yrinate a,c diamide + H+ -> Adenosyl cobyrinate diamide + triphosphate(5-)  (cytosol)
   Genes: 1259823.3.1382_29.peg

12. alpha-ribazole 5-phosphate phosphatase, EC 3.1.3.-
   N1-(5-Phospho-alpha-D-ribosyl)-5,6-dimethylbenzimidazole + H2O -> phosphate + N1-(alpha-D-ribosyl)-5,6-dimethylbenzimidazole  (cytosol)

13. S adenosyl L methionine uroporphyrinogen III C methyltransferase
   S-Adenosyl-L-methionine + Uroporphyrinogen III <-> S-Adenosyl-L-homocysteine + H+ + Precorrin 1  (cytosol)
   Genes: g.25881.CDS.3474 or g.25881.CDS.857

14. S adenosyl L methionine precorrin 1 C methyltransferase
   S-Adenosyl-L-methionine + Precorrin 1 <-> S-Adenosyl-L-homocysteine + dihydrosirohydrochlorin  (cytosol)
   Genes: g.25881.CDS.857 or g.25881.CDS.3474

15. sirohydrochlorin cobaltochelatase, EC 4.99.1.3
   Co2+ + dihydrosirohydrochlorin -> cobalt-precorrin 2 + 3 H+  (cytosol)
   Genes: 1259823.3.peg.304 or 1259823.3.peg.3550

16. sirohydrochlorin dehydrogenase (NAD), EC 1.3.1.76, 2.1.1.107
   dihydrosirohydrochlorin + NAD+ -> H+ + NADH + sirohydrochlorin  (cytosol)
   Genes: 1259823.3.304_1_2.peg or 1259823.3.304_1_2.peg or 1259823.3.3550_1_2.peg or 1259823.3.3550_1_2.peg

17. sirohydrochlorin ferrochelatase, EC 2.1.1.107, 1.3.1.76, 4.99.1.4
   Fe2+ + sirohydrochlorin -> 3 H+ + Siroheme  (cytosol)
   Genes: g.25881.CDS.857 or g.25881.CDS.3474